Cardiolipin Biosynthesis CL(16:1(9Z)/18:3(9Z,12Z,15Z)/20:4(8Z,11Z,14Z,17Z)/20:4(8Z,11Z,14Z,17Z)) (SMP0084316, PW085334)

Organism: Caenorhabditis elegans
Category: Metabolite Pathway / Metabolic

Summary:
Cardiolipin (CL) is an important component of the inner mitochondrial membrane where it constitutes about 20% of the total lipid composition. It is essential for the optimal function of numerous enzymes that are involved in mitochondrial energy metabolism (Wikipedia). Cardiolipin biosynthesis occurs mainly in the mitochondria, but there also exists an alternative synthesis route for CDP-diacylglycerol that takes place in the endoplasmic reticulum. This second route may supplement this pathway. All membrane-localized enzymes are coloured dark green in the image. First, dihydroxyacetone phosphate (or glycerone phosphate) from glycolysis is used by the cytosolic enzyme glycerol-3-phosphate dehydrogenase [NAD(+)] to synthesize sn-glycerol 3-phosphate. Second, the mitochondrial outer membrane enzyme glycerol-3-phosphate acyltransferase esterifies an acyl-group to the sn-1 position of sn-glycerol 3-phosphate to form 1-acyl-sn-glycerol 3-phosphate (lysophosphatidic acid or LPA). Third, the enzyme 1-acyl-sn-glycerol-3-phosphate acyltransferase converts LPA into phosphatidic acid (PA or 1,2-diacyl-sn-glycerol 3-phosphate) by esterifying an acyl-group to the sn-2 position of the glycerol backbone. PA is then transferred to the inner mitochondrial membrane to continue cardiolipin synthesis. Fourth, magnesium-dependent phosphatidate cytidylyltransferase catalyzes the conversion of PA into CDP-diacylglycerol. Fifth, CDP-diacylglycerol--glycerol-3-phosphate 3-phosphatidyltransferase synthesizes phosphatidylglycerophosphate (PGP). Sixth, phosphatidylglycerophosphatase and protein-tyrosine phosphatase dephosphorylates PGP to form phosphatidylglycerol (PG). Last, cardiolipin synthase catalyzes the synthesis of cardiolipin by transferring a phosphatidyl group from a second CDP-diacylglycerol to PG.

Reactions:
1. NADH + Dihydroxyacetone phosphate + Hydrogen Ion => NAD + Glycerol 3-phosphate; enzyme: Glycerol-3-phosphate dehydrogenase [NAD(+)], cytoplasmic (gpdh-2)
2. Palmitoleyl-CoA + Glycerol 3-phosphate => Coenzyme A + LPA(16:1(9Z)/0:0); enzyme: Probable glycerol-3-phosphate acyltransferase, mitochondrial (acl-6)
3. LPA(16:1(9Z)/0:0) + alpha-Linolenoyl-CoA => Coenzyme A + PA(16:1(9Z)/18:3(9Z,12Z,15Z)); enzyme: Putative 1-acyl-sn-glycerol-3-phosphate acyltransferase acl-1 (acl-1)
4. Transport: PA(16:1(9Z)/18:3(9Z,12Z,15Z)) [Mitochondrial Outer Membrane] => PA(16:1(9Z)/18:3(9Z,12Z,15Z)) [Mitochondrial Inner Membrane]
5. PA(16:1(9Z)/18:3(9Z,12Z,15Z)) + Cytidine triphosphate => CDP-DG(16:1(9Z)/18:3(9Z,12Z,15Z)) + Pyrophosphate; enzyme: Phosphatidate cytidylyltransferase (cdgs-1); EC 2.7.7.41
6. CDP-DG(16:1(9Z)/18:3(9Z,12Z,15Z)) + Glycerol 3-phosphate => Cytidine monophosphate + PGP(16:1(9Z)/18:3(9Z,12Z,15Z)); enzyme: CDP-diacylglycerol--glycerol-3-phosphate 3-phosphatidyltransferase (pgs-1); EC 2.7.8.5
7. Water + PGP(16:1(9Z)/18:3(9Z,12Z,15Z)) => PG(16:1(9Z)/18:3(9Z,12Z,15Z)) + Phosphate; enzyme: Uncharacterized protein (F13D11.3)
8. PG(16:1(9Z)/18:3(9Z,12Z,15Z)) + CDP-DG(20:4(8Z,11Z,14Z,17Z)/20:4(8Z,11Z,14Z,17Z)) => Cytidine monophosphate + CL(16:1(9Z)/18:3(9Z,12Z,15Z)/20:4(8Z,11Z,14Z,17Z)/20:4(8Z,11Z,14Z,17Z)); enzyme: Probable cardiolipin synthase (CMP-forming) (crls-1)

Linked pathways:
Glycolysis via Dihydroxyacetone phosphate

Proteins:
Probable glycerol-3-phosphate dehydrogenase 2 (gpdh-2, P34517); Probable cardiolipin synthase (CMP-forming) (crls-1, O01916); Uncharacterized protein (F13D11.3, Q19388); CDP-diacylglycerol--glycerol-3-phosphate 3-phosphatidyltransferase (pgs-1, Q9BL79); Phosphatidate cytidylyltransferase (cdgs-1, P53439); Putative 1-acyl-sn-glycerol-3-phosphate acyltransferase acl-1 (acl-1, Q93841); Probable glycerol-3-phosphate acyltransferase, mitochondrial (acl-6, Q22949)

Metabolites:
CDP-DG(16:1(9Z)/18:3(9Z,12Z,15Z)); CDP-DG(20:4(8Z,11Z,14Z,17Z)/20:4(8Z,11Z,14Z,17Z)); CL(16:1(9Z)/18:3(9Z,12Z,15Z)/20:4(8Z,11Z,14Z,17Z)/20:4(8Z,11Z,14Z,17Z)); Coenzyme A; Cytidine monophosphate; Cytidine triphosphate; Dihydroxyacetone phosphate; Glycerol 3-phosphate; Hydrogen Ion; LPA(16:1(9Z)/0:0); NAD; NADH; PA(16:1(9Z)/18:3(9Z,12Z,15Z)); PG(16:1(9Z)/18:3(9Z,12Z,15Z)); PGP(16:1(9Z)/18:3(9Z,12Z,15Z)); Palmitoleyl-CoA; Phosphate; Pyrophosphate; Water; alpha-Linolenoyl-CoA

References:
PMID 22409430, PMID 28978773, PMID 26121959, PMID 7906398, PMID 9851916, PMID 24449268